Alanine, aspartate and glutamate metabolism in an organism or community that the file does not name
Subsystem of bin89.mdl (vicru93/Community-scale-metabolic-modelling-in-AD), a genome-scale metabolic model of an organism or community that the file does not name. It holds 16 reactions and 46 genes.
The model file names no subsystems; reactions are grouped by the subsystem or pathway that their identifiers have in BiGG, VMH, KEGG or MetaCyc, so a group may be only a fragment of its pathway.

reaction | equation | compartment | EC | gene rule | PMID
Carbon-dioxide:ammonia ligase (ADP-forming,carbamate-phosphorylating) | H2O + 2 ATP + CO2 + NH3 => 2 ADP + Phosphate + 3 H+ + Carbamoylphosphate | cytosol | 6.3.4.16 | bin89.fa_assembly.RAST.CDS.503_mRNA and bin89.fa_assembly.RAST.CDS.503 | -
L-Aspartate ammonia-lyase | NH3 + Fumarate => L-Aspartate | cytosol | 3.5.1.38, 4.3.1.1 | bin89.fa_assembly.RAST.CDS.1014_mRNA and bin89.fa_assembly.RAST.CDS.1013 and bin89.fa_assembly.RAST.CDS.1013_mRNA and bin89.fa_assembly.RAST.CDS.1014 | -
L-Aspartic acid:oxygen oxidoreductase (deaminating) | H2O + O2 + L-Aspartate => NH3 + H2O2 + Oxaloacetate | cytosol | 1.4.3.16, 1.4.3.2 | bin89.fa_assembly.RAST.CDS.433_mRNA and bin89.fa_assembly.RAST.CDS.433 | -
L-Aspartate:2-oxoglutarate aminotransferase | 2-Oxoglutarate + L-Aspartate <=> L-Glutamate + Oxaloacetate | cytosol | 2.6.1.1 | bin89.fa_assembly.RAST.CDS.1927 and bin89.fa_assembly.RAST.CDS.2407_mRNA and bin89.fa_assembly.RAST.CDS.230_mRNA and bin89.fa_assembly.RAST.CDS.2316_mRNA and bin89.fa_assembly.RAST.CDS.2407 and bin89.fa_assembly.RAST.CDS.2316 and bin89.fa_assembly.RAST.CDS.230 and bin89.fa_assembly.RAST.CDS.1927_mRNA | -
L-Alanine:2-oxoglutarate aminotransferase | 2-Oxoglutarate + L-Alanine <=> Pyruvate + L-Glutamate | cytosol | 2.6.1.2 | bin89.fa_assembly.RAST.CDS.212_mRNA and bin89.fa_assembly.RAST.CDS.212 | -
L-Alanine:NAD+ oxidoreductase (deaminating) | NADH + NH3 + Pyruvate + H+ => H2O + NAD + L-Alanine | cytosol | 1.4.1.1 | bin89.fa_assembly.RAST.CDS.239_mRNA and bin89.fa_assembly.RAST.CDS.239 | -
L-Alanine:glyoxylate aminotransferase | L-Alanine + Glyoxalate => Pyruvate + Glycine | cytosol | 2.6.1.44 | - | -
L-glutamine:D-fructose-6-phosphate isomerase (deaminating) | L-Glutamine + D-fructose-6-phosphate <=> L-Glutamate + D-Glucosamine phosphate | cytosol | 2.6.1.16 | bin89.fa_assembly.RAST.CDS.1625_mRNA and bin89.fa_assembly.RAST.CDS.1625 | -
L-Glutamate:ammonia ligase (ADP-forming) | ATP + NH3 + L-Glutamate => ADP + Phosphate + L-Glutamine + H+ | cytosol | 6.3.1.2 | (bin89.fa_assembly.RAST.CDS.1878 and bin89.fa_assembly.RAST.CDS.1878_mRNA) or (bin89.fa_assembly.RAST.CDS.1575_mRNA and bin89.fa_assembly.RAST.CDS.1575) | -
L-aspartate:L-glutamine amido-ligase (AMP-forming) | H2O + ATP + L-Aspartate + L-Glutamine => PPi + AMP + L-Glutamate + 2 H+ + L-Asparagine | cytosol | 6.3.5.4 | bin89.fa_assembly.RAST.CDS.1890_mRNA and bin89.fa_assembly.RAST.CDS.1890 | -
L-Glutamate:NADP+ oxidoreductase (deaminating) | H2O + NADP + L-Glutamate <=> NADPH + NH3 + 2-Oxoglutarate + H+ | cytosol | 1.4.1.4, 1.4.1.3 | (bin89.fa_assembly.RAST.CDS.2324_mRNA and bin89.fa_assembly.RAST.CDS.2324) or (bin89.fa_assembly.RAST.CDS.969_mRNA and bin89.fa_assembly.RAST.CDS.969) | -
L-Glutamate:NADP+ oxidoreductase (transaminating) | NADP + 2 L-Glutamate <=> NADPH + 2-Oxoglutarate + L-Glutamine + H+ | cytosol | 1.4.1.13 | bin89.fa_assembly.RAST.CDS.969_mRNA and bin89.fa_assembly.RAST.CDS.969 | -
L-Glutamine amidohydrolase | H2O + L-Glutamine => NH3 + L-Glutamate | cytosol | 3.5.1.38, 6.3.5.5, 6.3.5.4, 3.5.1.2 | bin89.fa_assembly.RAST.CDS.2710_mRNA and bin89.fa_assembly.RAST.CDS.472 and bin89.fa_assembly.RAST.CDS.472_mRNA and bin89.fa_assembly.RAST.CDS.2710 and bin89.fa_assembly.RAST.CDS.1976 and bin89.fa_assembly.RAST.CDS.473_mRNA and bin89.fa_assembly.RAST.CDS.1975 and bin89.fa_assembly.RAST.CDS.473 | -
(S)-1-pyrroline-5-carboxylate:NADP+ oxidoreductase | 2 H2O + NADP + 1-Pyrroline-5-carboxylate <=> NADPH + L-Glutamate + H+ | cytosol | 1.5.1.12 | bin89.fa_assembly.RAST.CDS.409 and bin89.fa_assembly.RAST.CDS.1332 | -
L-Asparagine amidohydrolase | H2O + L-Asparagine => NH3 + L-Aspartate | cytosol | 3.5.1.38, 3.5.1.1 | bin89.fa_assembly.RAST.CDS.1229 and bin89.fa_assembly.RAST.CDS.1229_mRNA | -
aspartate racemase | L-Aspartate <=> D-Aspartate | cytosol | 5.1.1.13 | bin89.fa_assembly.RAST.CDS.1211 and bin89.fa_assembly.RAST.CDS.1211_mRNA | -